One subsystem of AGORA2 Lactobacillus plantarum subsp plantarum ST III, a genome-scale metabolic model of Lactobacillus plantarum subsp plantarum ST III, version 2.01: 4 reactions and 2 genes.
Reactions are grouped by the subsystem they have in other AGORA2 strains.

reaction | equation | compartment | EC | gene rule | PMID
Chloramphenicol Microbiota nitroreduction | Chloramphenicol + H+ + NADPH <-> H2O + NADP+ + Nitrosochloramphenicol | cytoplasm | - | 889932.4.53.peg | -
Clonazepam Microbiota nitroreduction | Clonazepam + 3 H+ + 3 NADPH <-> 7-Aminoclonazepam + 2 H2O + 3 NADP+ | cytoplasm | - | 889932.4.53.peg | -
B-Galactosidase (Lactulose), Extracellular | H2O + Lactulose -> D-Fructose + D-Galactose | extracellular | - | 889932.4.2891_10.peg | -
Nitrazepam Microbiota nitroreduction | 3 H+ + 3 NADPH + Nitrazepam, Benzalin, Neozepam <-> 7-Amino Nitrozepam + 2 H2O + 3 NADP+ | cytoplasm | - | 889932.4.53.peg | -

Subsystem: Drug metabolism